Cardiolipin Biosynthesis CL(15:0/a-15:0/i-16:0/21:0) (SMP0663041)

Organism: Rattus norvegicus
Category: Metabolite Pathway / Metabolic
Propagated by homology from SMP0222529

Summary:
Cardiolipin (CL) is an important component of the inner mitochondrial membrane where it constitutes about 20% of the total lipid composition. It is essential for the optimal function of numerous enzymes that are involved in mitochondrial energy metabolism (Wikipedia). Cardiolipin biosynthesis occurs mainly in the mitochondria, but there also exists an alternative synthesis route for CDP-diacylglycerol that takes place in the endoplasmic reticulum. This second route may supplement this pathway. All membrane-localized enzymes are coloured dark green in the image. First, dihydroxyacetone phosphate (or glycerone phosphate) from glycolysis is used by the cytosolic enzyme glycerol-3-phosphate dehydrogenase [NAD(+)] to synthesize sn-glycerol 3-phosphate. Second, the mitochondrial outer membrane enzyme glycerol-3-phosphate acyltransferase esterifies an acyl-group to the sn-1 position of sn-glycerol 3-phosphate to form 1-acyl-sn-glycerol 3-phosphate (lysophosphatidic acid or LPA). Third, the enzyme 1-acyl-sn-glycerol-3-phosphate acyltransferase converts LPA into phosphatidic acid (PA or 1,2-diacyl-sn-glycerol 3-phosphate) by esterifying an acyl-group to the sn-2 position of the glycerol backbone. PA is then transferred to the inner mitochondrial membrane to continue cardiolipin synthesis. Fourth, magnesium-dependent phosphatidate cytidylyltransferase catalyzes the conversion of PA into CDP-diacylglycerol. Fifth, CDP-diacylglycerol--glycerol-3-phosphate 3-phosphatidyltransferase synthesizes phosphatidylglycerophosphate (PGP). Sixth, phosphatidylglycerophosphatase and protein-tyrosine phosphatase dephosphorylates PGP to form phosphatidylglycerol (PG). Last, cardiolipin synthase catalyzes the synthesis of cardiolipin by transferring a phosphatidyl group from a second CDP-diacylglycerol to PG. It requires a divalent metal cation cofactor.

References:
PMID 15057822, PMID 22673903, PMID 15489334, PMID 15632090